One subsystem of 28037.232 (emmamglass/PATHGENN), a genome-scale metabolic model of Streptococcus mitis: 4 reactions and 6 genes.
The model file names no subsystems; reactions are grouped by the subsystem or pathway that their identifiers have in BiGG, VMH, KEGG or MetaCyc, so a group may be only a fragment of its pathway.
Identifiers like achr:C2U31_11105 are KEGG genes, often of other species, which seem to stand in for this genome's matching genes.

reaction | equation | compartment | EC | gene rule | PMID
ATP:propanoate phosphotransferase | Propionate + ATP ⇌ ADP + Propionyl phosphate | cytosol | 2.7.2.1, 2.7.2.15 | achr:C2U31_11105 or sgw:D7D53_08300 | -
PTAALT-RXN | Phosphate + Propionyl-CoA ⇌ Propionyl phosphate + CoA | cytosol | 2.3.1.-, 2.3.1.222, 2.3.1.8 | sgw:D7D53_03870 or fop:FNB79_15840 | -
2-Hydroxybutyrate:NAD+ oxidoreductase | 2-Hydroxybutyrate + NAD ⇌ NADH + H+ + 2-Oxobutyrate | cytosol | 1.1.1.27 | stra:ATM98_02230 | -
2-Oxobutanoate formate lyase | 2-Oxobutyrate + CoA ⇌ Propionyl-CoA + Formate | cytosol | 2.3.1.-, 2.3.1.54 | std:SPPN_02830 | -

Genes: std:SPPN_02830, sgw:D7D53_03870, fop:FNB79_15840, achr:C2U31_11105, sgw:D7D53_08300, stra:ATM98_02230

Subsystem: Propanoate metabolism